iCN718 strain model 470.1295: Lipopolysaccharide biosynthesis
Organism: Acinetobacter baumannii strain 470.1295
13 reactions and 13 genes.

1. Arabinose-5-phosphate isomerase, EC 5.3.1.13
   D-Ribulose 5-phosphate <=> D-Arabinose 5-phosphate  (cytosol)
   Genes: ABAYE2492

2. 3-deoxy -D-manno-octulosonic -acid 8-phosphate synthase, EC 2.5.1.55
   D-Arabinose 5-phosphate + H2O + Phosphoenolpyruvate => 3-Deoxy-D-manno-octulosonate 8-phosphate + Phosphate  (cytosol)
   Genes: ABAYE1668

3. 3-deoxy-manno-octulosonate-8-phosphatase, EC 3.1.3.45
   H2O + 3-Deoxy-D-manno-octulosonate 8-phosphate => 3-Deoxy-D-manno-2-octulosonate + Phosphate  (cytosol)
   Genes: ABAYE2491

4. 3-deoxy-manno-octulosonate cytidylyltransferase, EC 2.7.7.38
   CTP C9H12N3O14P3 + 3-Deoxy-D-manno-2-octulosonate => CMP-3-deoxy-D-manno-octulosonate + Diphosphate  (cytosol)
   Genes: ABAYE2076

5. 3-deoxy-D-manno-octulosonic acid transferase, EC 2.4.99.12
   CMP-3-deoxy-D-manno-octulosonate + 2,3,2'3'-Tetrakis(beta-hydroxymyristoyl)-D-glucosaminyl-1,6-beta-D-glucosamine 1,4'-bisphosphate => CMP C9H12N3O8P + H+ + KDO-lipid IV(A)  (cytosol)
   Genes: ABAYE0175

6. 3-deoxy-D-manno-octulosonic acid transferase, EC 2.4.99.13
   CMP-3-deoxy-D-manno-octulosonate + KDO-lipid IV(A) => CMP C9H12N3O8P + H+ + KDO(2)-lipid IV(A)  (cytosol)
   Genes: ABAYE0175

7. UNGSA1
   Tetradecanoyl-ACP + UDP-N-acetyl-D-glucosamine => Acyl carrier protein + UDP-3-O-(3-hydroxytetradecanoyl)-N-acetylglucosamine  (cytosol)
   Genes: ABAYE1587

8. UDP-3-O-acetylglucosamine deacetylase, EC 3.5.1.108
   H2O + UDP-3-O-(3-hydroxytetradecanoyl)-N-acetylglucosamine => Acetate + UDP-3-O-(3-hydroxytetradecanoyl)-D-glucosamine  (cytosol)
   Genes: ABAYE0154

9. UNGSA2
   Tetradecanoyl-ACP + UDP-3-O-(3-hydroxytetradecanoyl)-D-glucosamine => Acyl carrier protein + H+ + UDP-2,3-bis(3-hydroxytetradecanoyl)glucosamine  (cytosol)
   Genes: ABAYE1585

10. Lipid A disaccaride synthase, EC 2.4.1.182
   2,3-Bis(3-hydroxytetradecanoyl)-beta-D-glucosaminyl 1-phosphate + UDP-2,3-bis(3-hydroxytetradecanoyl)glucosamine => H+ + Lipid A Disaccharide + UDP C9H11N2O12P2  (cytosol)
   Genes: ABAYE1983

11. Tetraacyldisaccharide 4'kinase, EC 2.7.1.130
   ATP C10H12N5O13P3 + Lipid A Disaccharide => ADP C10H12N5O10P2 + H+ + 2,3,2'3'-Tetrakis(beta-hydroxymyristoyl)-D-glucosaminyl-1,6-beta-D-glucosamine 1,4'-bisphosphate  (cytosol)
   Genes: ABAYE2077

12. UDDH23
   H2O + UDP-2,3-bis(3-hydroxytetradecanoyl)glucosamine => H+ + 2,3-Bis(3-hydroxytetradecanoyl)-beta-D-glucosaminyl 1-phosphate + UMP C9H11N2O9P  (cytosol)
   Genes: ABAYE1453

13. LAULKD
   KDO2-(lauroyl)-lipid4 + Tetradecanoyl-ACP => Acyl carrier protein + KDO(2)-lipid IV(A)  (cytosol)
   Genes: ABAYE0885 or ABAYE3343